A KEGG organism pathway
Organism: Saccharolobus islandicus L.D.8.5 (Prokaryotes > Archaea > Thermoproteota > Saccharolobus)
Projected from a reference pathway through KEGG orthologs, so not all of it need apply to this organism.
Only part of this genome's gene assignments is listed here. (part 2 of 5)

Reaction sequence 19
3. D-Galactosamine 6-phosphate <=> alpha-D-Galactosamine 1-phosphate (R12221, EC 5.4.2.13). Catalysed by phosphogalactosamine/phosphoglucosamine mutase: LD85_2187.
4. alpha-D-Galactosamine 1-phosphate <=> N-Acetyl-alpha-D-galactosamine 1-phosphate. Acetyl-CoA + alpha-D-Galactosamine 1-phosphate <=> CoA + N-Acetyl-alpha-D-galactosamine 1-phosphate (R12242, EC 2.3.1.276). Catalysed by UDP-N-acetylglucosamine diphosphorylase / glucose-1-phosphate thymidylyltransferase / UDP-N-acetylgalactosamine diphosphorylase / glucosamine-1-phosphate N-acetyltransferase / galactosamine-1-phosphate N-acetyltransferase: LD85_1602.
5. N-Acetyl-alpha-D-galactosamine 1-phosphate <=> UDP-N-acetyl-D-galactosamine. UTP + N-Acetyl-alpha-D-galactosamine 1-phosphate <=> Diphosphate + UDP-N-acetyl-D-galactosamine (R10183, EC 2.7.7.83). Catalysed by UDP-N-acetylglucosamine diphosphorylase / glucose-1-phosphate thymidylyltransferase / UDP-N-acetylgalactosamine diphosphorylase / glucosamine-1-phosphate N-acetyltransferase / galactosamine-1-phosphate N-acetyltransferase: LD85_1602.

Reaction sequence 20
1. Dimethylallyl diphosphate + Isopentenyl diphosphate <=> Geranyl diphosphate. Dimethylallyl diphosphate + Isopentenyl diphosphate <=> Diphosphate + Geranyl diphosphate (R01658, EC 2.5.1.1). Catalysed by geranylgeranyl diphosphate synthase, type I: LD85_2325.
2. Geranyl diphosphate + Isopentenyl diphosphate <=> trans,trans-Farnesyl diphosphate. Geranyl diphosphate + Isopentenyl diphosphate <=> Diphosphate + trans,trans-Farnesyl diphosphate (R02003, EC 2.5.1.10). Catalysed by geranylgeranyl diphosphate synthase, type I: LD85_2325.
3. trans,trans-Farnesyl diphosphate + Isopentenyl diphosphate <=> Geranylgeranyl diphosphate. trans,trans-Farnesyl diphosphate + Isopentenyl diphosphate <=> Diphosphate + Geranylgeranyl diphosphate (R02061, EC 2.5.1.29). Catalysed by geranylgeranyl diphosphate synthase, type I: LD85_2325.

Reaction sequence 21 (genes listed for only part of it)
1. Pyruvate + Thiamin diphosphate => 2-(alpha-Hydroxyethyl)thiamine diphosphate. Pyruvate + Thiamin diphosphate <=> 2-(alpha-Hydroxyethyl)thiamine diphosphate + CO2 (R00014, EC 2.2.1.6). Catalysed by acetolactate synthase I/II/III large subunit: LD85_1761.
2. 2-(alpha-Hydroxyethyl)thiamine diphosphate + Enzyme N6-(lipoyl)lysine => [Dihydrolipoyllysine-residue acetyltransferase] S-acetyldihydrolipoyllysine + Thiamin diphosphate. Reaction R03270.
3. [Dihydrolipoyllysine-residue acetyltransferase] S-acetyldihydrolipoyllysine => Acetyl-CoA + Enzyme N6-(dihydrolipoyl)lysine. Acetyl-CoA + Enzyme N6-(dihydrolipoyl)lysine <=> CoA + [Dihydrolipoyllysine-residue acetyltransferase] S-acetyldihydrolipoyllysine (R02569, EC 2.3.1.12). Catalysed by pyruvate dehydrogenase E2 component (dihydrolipoyllysine-residue acetyltransferase): LD85_1007.
* Alternative to steps 1-3: Pyruvate <=> Acetyl-CoA. Pyruvate + CoA + NAD+ <=> Acetyl-CoA + CO2 + NADH + H+ (R00209, EC 1.2.1.104). Catalysed by dihydrolipoyl dehydrogenase: LD85_1012, LD85_1222, LD85_3071; pyruvate dehydrogenase E2 component (dihydrolipoyllysine-residue acetyltransferase): LD85_1007. Alternatively: 2 Reduced ferredoxin + Acetyl-CoA + CO2 + 2 H+ <=> 2 Oxidized ferredoxin + Pyruvate + CoA (R01196, EC 1.2.7.1, 1.2.7.11). Catalysed by pyruvate ferredoxin oxidoreductase alpha subunit: LD85_0351, LD85_2878; pyruvate ferredoxin oxidoreductase beta subunit: LD85_0350, LD85_0383, LD85_2879; pyruvate ferredoxin oxidoreductase delta subunit: LD85_0352, LD85_0385, LD85_2877; pyruvate ferredoxin oxidoreductase gamma subunit: LD85_0386, LD85_2876; 2-oxoglutarate/2-oxoacid ferredoxin oxidoreductase subunit alpha: LD85_2802; 2-oxoglutarate/2-oxoacid ferredoxin oxidoreductase subunit beta: LD85_2801.
4. Enzyme N6-(dihydrolipoyl)lysine <=> Enzyme N6-(lipoyl)lysine. Reaction R07618 (LD85_1012, LD85_1222, LD85_3071), as in step 6 of reaction sequence 2.

Reaction sequence 22
1. Carbamoyl phosphate + L-Ornithine <=> L-Citrulline. Carbamoyl phosphate + L-Ornithine <=> Orthophosphate + L-Citrulline (R01398, EC 2.1.3.3). Catalysed by ornithine carbamoyltransferase: LD85_1457.
2. L-Citrulline + L-Aspartate <=> N-(L-Arginino)succinate. ATP + L-Citrulline + L-Aspartate <=> AMP + Diphosphate + N-(L-Arginino)succinate (R01954, EC 6.3.4.5). Catalysed by argininosuccinate synthase: LD85_1703.
3. N-(L-Arginino)succinate <=> L-Arginine + Fumarate. N-(L-Arginino)succinate <=> Fumarate + L-Arginine (R01086, EC 4.3.2.1). Catalysed by argininosuccinate lyase: LD85_1702.

Reaction sequence 23 (genes listed for only part of it)
1. D-Fructose 6-phosphate <=> D-Glucosamine 6-phosphate. Reaction R00768.
2. D-Glucosamine 6-phosphate <=> alpha-D-Glucosamine 1-phosphate. alpha-D-Glucosamine 1-phosphate <=> D-Glucosamine 6-phosphate (R02060, EC 5.4.2.10). Catalysed by phosphogalactosamine/phosphoglucosamine mutase: LD85_2187.
3. alpha-D-Glucosamine 1-phosphate <=> N-Acetyl-alpha-D-glucosamine 1-phosphate. Acetyl-CoA + alpha-D-Glucosamine 1-phosphate <=> CoA + N-Acetyl-alpha-D-glucosamine 1-phosphate (R05332, EC 2.3.1.157). Catalysed by UDP-N-acetylglucosamine diphosphorylase / glucose-1-phosphate thymidylyltransferase / UDP-N-acetylgalactosamine diphosphorylase / glucosamine-1-phosphate N-acetyltransferase / galactosamine-1-phosphate N-acetyltransferase: LD85_1602.
4. N-Acetyl-alpha-D-glucosamine 1-phosphate <=> UDP-N-acetyl-alpha-D-glucosamine. UTP + N-Acetyl-alpha-D-glucosamine 1-phosphate <=> Diphosphate + UDP-N-acetyl-alpha-D-glucosamine (R00416, EC 2.7.7.23). Catalysed by UDP-N-acetylglucosamine diphosphorylase / glucose-1-phosphate thymidylyltransferase / UDP-N-acetylgalactosamine diphosphorylase / glucosamine-1-phosphate N-acetyltransferase / galactosamine-1-phosphate N-acetyltransferase: LD85_1602.

Reaction sequence 24 (genes listed for only part of it)
1. Palmitoyl-CoA <=> trans-Hexadec-2-enoyl-CoA. Palmitoyl-CoA + FAD <=> trans-Hexadec-2-enoyl-CoA + FADH2 (R01279, EC 1.3.8.7). Catalysed by acyl-CoA dehydrogenase: LD85_2495.
2. trans-Hexadec-2-enoyl-CoA <=> (S)-3-Hydroxyhexadecanoyl-CoA. (S)-3-Hydroxyhexadecanoyl-CoA <=> trans-Hexadec-2-enoyl-CoA + H2O (R04738, EC 4.2.1.17). Catalysed by enoyl-CoA hydratase: LD85_3006.
3. (S)-3-Hydroxyhexadecanoyl-CoA <=> 3-Oxopalmitoyl-CoA. Reaction R04737.
4. 3-Oxopalmitoyl-CoA <=> Tetradecanoyl-CoA + Acetyl-CoA. Tetradecanoyl-CoA + Acetyl-CoA <=> CoA + 3-Oxopalmitoyl-CoA (R03991, EC 2.3.1.16). Catalysed by acetyl-CoA acyltransferase: LD85_0293.
5. Tetradecanoyl-CoA <=> trans-Tetradec-2-enoyl-CoA. Tetradecanoyl-CoA + FAD <=> trans-Tetradec-2-enoyl-CoA + FADH2 (R03990, EC 1.3.8.7). Catalysed by acyl-CoA dehydrogenase: LD85_2495.
6. trans-Tetradec-2-enoyl-CoA <=> (S)-3-Hydroxytetradecanoyl-CoA. (S)-3-Hydroxytetradecanoyl-CoA <=> trans-Tetradec-2-enoyl-CoA + H2O (R04740, EC 4.2.1.17). Catalysed by enoyl-CoA hydratase: LD85_3006.
7. (S)-3-Hydroxytetradecanoyl-CoA <=> 3-Oxotetradecanoyl-CoA. Reaction R04739.
8. 3-Oxotetradecanoyl-CoA <=> Lauroyl-CoA + Acetyl-CoA. Lauroyl-CoA + Acetyl-CoA <=> CoA + 3-Oxotetradecanoyl-CoA (R03858, EC 2.3.1.16). Catalysed by acetyl-CoA acyltransferase: LD85_0293.
9. Lauroyl-CoA <=> 2-trans-Dodecenoyl-CoA. Lauroyl-CoA + FAD <=> 2-trans-Dodecenoyl-CoA + FADH2 (R03857, EC 1.3.8.7). Catalysed by acyl-CoA dehydrogenase: LD85_2495.
10. 2-trans-Dodecenoyl-CoA <=> (S)-3-Hydroxydodecanoyl-CoA. (S)-3-Hydroxydodecanoyl-CoA <=> 2-trans-Dodecenoyl-CoA + H2O (R04170, EC 4.2.1.17). Catalysed by enoyl-CoA hydratase: LD85_3006.
11. (S)-3-Hydroxydodecanoyl-CoA <=> 3-Oxododecanoyl-CoA. Reaction R04741.
12. 3-Oxododecanoyl-CoA <=> Decanoyl-CoA + Acetyl-CoA. Decanoyl-CoA + Acetyl-CoA <=> CoA + 3-Oxododecanoyl-CoA (R04742, EC 2.3.1.16). Catalysed by acetyl-CoA acyltransferase: LD85_0293.
13. Decanoyl-CoA <=> trans-Dec-2-enoyl-CoA. Decanoyl-CoA + FAD <=> trans-Dec-2-enoyl-CoA + FADH2 (R04754, EC 1.3.8.7). Catalysed by acyl-CoA dehydrogenase: LD85_2495.
14. trans-Dec-2-enoyl-CoA <=> (S)-Hydroxydecanoyl-CoA. (S)-Hydroxydecanoyl-CoA <=> trans-Dec-2-enoyl-CoA + H2O (R04744, EC 4.2.1.17). Catalysed by enoyl-CoA hydratase: LD85_3006.
15. (S)-Hydroxydecanoyl-CoA <=> 3-Oxodecanoyl-CoA. Reaction R04743.
16. 3-Oxodecanoyl-CoA <=> Octanoyl-CoA + Acetyl-CoA. Octanoyl-CoA + Acetyl-CoA <=> CoA + 3-Oxodecanoyl-CoA (R03778, EC 2.3.1.16). Catalysed by acetyl-CoA acyltransferase: LD85_0293.
17. Octanoyl-CoA <=> trans-Oct-2-enoyl-CoA. Octanoyl-CoA + FAD <=> trans-Oct-2-enoyl-CoA + FADH2 (R03777, EC 1.3.8.7). Catalysed by acyl-CoA dehydrogenase: LD85_2495.
18. trans-Oct-2-enoyl-CoA <=> (S)-3-Hydroxyoctanoyl-CoA. (S)-3-Hydroxyoctanoyl-CoA <=> trans-Oct-2-enoyl-CoA + H2O (R04746, EC 4.2.1.17). Catalysed by enoyl-CoA hydratase: LD85_3006.
19. (S)-3-Hydroxyoctanoyl-CoA <=> 3-Oxooctanoyl-CoA. Reaction R04745.
20. 3-Oxooctanoyl-CoA <=> Hexanoyl-CoA + Acetyl-CoA. Hexanoyl-CoA + Acetyl-CoA <=> CoA + 3-Oxooctanoyl-CoA (R04747, EC 2.3.1.16). Catalysed by acetyl-CoA acyltransferase: LD85_0293.
21. Hexanoyl-CoA <=> trans-Hex-2-enoyl-CoA. Hexanoyl-CoA + FAD <=> trans-Hex-2-enoyl-CoA + FADH2 (R04751, EC 1.3.8.7). Catalysed by acyl-CoA dehydrogenase: LD85_2495.
22. trans-Hex-2-enoyl-CoA <=> (S)-Hydroxyhexanoyl-CoA. (S)-Hydroxyhexanoyl-CoA <=> trans-Hex-2-enoyl-CoA + H2O (R04749, EC 4.2.1.17). Catalysed by enoyl-CoA hydratase: LD85_3006.
23. (S)-Hydroxyhexanoyl-CoA <=> 3-Oxohexanoyl-CoA. Reaction R04748.
24. 3-Oxohexanoyl-CoA <=> Butanoyl-CoA + Acetyl-CoA. Acetyl-CoA + Butanoyl-CoA <=> CoA + 3-Oxohexanoyl-CoA (R01177, EC 2.3.1.16, 2.3.1.9). Catalysed by acetyl-CoA C-acetyltransferase: LD85_0177, LD85_0731, LD85_0732, LD85_1029, LD85_1794, LD85_2749, LD85_2935, LD85_3005; acetyl-CoA acyltransferase: LD85_0293.
25. Butanoyl-CoA <=> Crotonoyl-CoA. Butanoyl-CoA + FAD <=> FADH2 + Crotonoyl-CoA (R01175, EC 1.3.8.7). Catalysed by acyl-CoA dehydrogenase: LD85_2495.
26. Crotonoyl-CoA <=> (S)-3-Hydroxybutanoyl-CoA. Reaction R03026 (LD85_3006, LD85_0308, LD85_1016, LD85_2660, LD85_2751), as in step 14 of reaction sequence 1.
27. (S)-3-Hydroxybutanoyl-CoA <=> Acetoacetyl-CoA. Reaction R01975 (LD85_0308, LD85_1016, LD85_2660, LD85_2751), as in step 15 of reaction sequence 1.
28. Acetoacetyl-CoA <=> Acetyl-CoA. Reaction R00238 (LD85_0177, LD85_0731, LD85_0732, LD85_1029, LD85_1794, LD85_2749, LD85_2935, LD85_3005, LD85_0293), as in step 16 of reaction sequence 1.

Reaction sequence 25
1. Acetyl-CoA <=> Pyruvate. Reaction R01196 (LD85_0351, LD85_2878, LD85_0350, LD85_0383, LD85_2879, LD85_0352, LD85_0385, LD85_2877, LD85_0386, LD85_2876, LD85_2802, LD85_2801), as in the alternative to steps 1-3 of reaction sequence 21.
2. Pyruvate <=> Phosphoenolpyruvate. ATP + Pyruvate + H2O <=> AMP + Phosphoenolpyruvate + Orthophosphate (R00199, EC 2.7.9.2). Catalysed by pyruvate, water dikinase: LD85_1448.
3. Phosphoenolpyruvate <=> Oxaloacetate. Orthophosphate + Oxaloacetate <=> H2O + Phosphoenolpyruvate + CO2 (R00345, EC 4.1.1.31). Catalysed by phosphoenolpyruvate carboxylase: LD85_0069.
4. Oxaloacetate <=> (S)-Malate. Reaction R00342 (LD85_3051), as in step 10 of reaction sequence 2.
5. (S)-Malate <=> Fumarate. Reaction R01082 (LD85_1263), as in step 9 of reaction sequence 2.
6. Fumarate <=> Succinate. Reaction R02164 (LD85_0159, LD85_0160, LD85_0161, LD85_0162), as in step 8 of reaction sequence 2.
7. Succinate <=> Succinyl-CoA. Reaction R00405 (LD85_0280, LD85_0281), as in step 7 of reaction sequence 2.
8. Succinyl-CoA <=> Succinate semialdehyde. Reaction R09280 (LD85_3126, LD85_0963, LD85_1154), as in step 10 of reaction sequence 1.
9. Succinate semialdehyde <=> 4-Hydroxybutanoic acid. Reaction R09281 (LD85_1888), as in step 11 of reaction sequence 1.
10. 4-Hydroxybutanoic acid <=> 4-Hydroxybutyryl-CoA. Reaction R09279 (LD85_0554), as in step 12 of reaction sequence 1.
11. 4-Hydroxybutyryl-CoA <=> Crotonoyl-CoA. Reaction R10782 (LD85_0299, LD85_2896), as in step 13 of reaction sequence 1.
12. Crotonoyl-CoA <=> (S)-3-Hydroxybutanoyl-CoA. Reaction R03026 (LD85_3006, LD85_0308, LD85_1016, LD85_2660, LD85_2751), as in step 14 of reaction sequence 1.
13. (S)-3-Hydroxybutanoyl-CoA <=> Acetoacetyl-CoA. Reaction R01975 (LD85_0308, LD85_1016, LD85_2660, LD85_2751), as in step 15 of reaction sequence 1.
14. Acetoacetyl-CoA <=> Acetyl-CoA. Reaction R00238 (LD85_0177, LD85_0731, LD85_0732, LD85_1029, LD85_1794, LD85_2749, LD85_2935, LD85_3005, LD85_0293), as in step 16 of reaction sequence 1.

Reaction sequence 26 (genes listed for only part of it)
1. Uroporphyrinogen III <=> Precorrin 2. Reaction R03194.
2. Precorrin 2 <=> Sirohydrochlorin. Precorrin 2 + NAD+ <=> Sirohydrochlorin + NADH + H+ (R03947, EC 1.3.1.76). Catalysed by precorrin-2 dehydrogenase: LD85_2216.
3. Sirohydrochlorin <=> Cobalt-sirohydrochlorin. Sirohydrochlorin + Cobalt ion <=> Cobalt-sirohydrochlorin + 2 H+ (R05807, EC 4.99.1.3). Catalysed by sirohydrochlorin cobaltochelatase: LD85_1951.
4. Cobalt-sirohydrochlorin <=> Cobalt-factor III. Cobalt-sirohydrochlorin + S-Adenosyl-L-methionine <=> Cobalt-factor III + S-Adenosyl-L-homocysteine (R05808, EC 2.1.1.151). Catalysed by precorrin-2/cobalt-factor-2 C20-methyltransferase: LD85_0110.
5. Cobalt-factor III <=> Cobalt-precorrin 4. S-Adenosyl-L-methionine + Cobalt-factor III + Reduced acceptor <=> S-Adenosyl-L-homocysteine + Cobalt-precorrin 4 + Acceptor (R11580, EC 2.1.1.272). Catalysed by precorrin-3B C17-methyltransferase / cobalt-factor III methyltransferase: LD85_0113.
6. Cobalt-precorrin 4 <=> Cobalt-precorrin 5A. Cobalt-precorrin 4 + S-Adenosyl-L-methionine <=> Cobalt-precorrin 5A + S-Adenosyl-L-homocysteine (R05810, EC 2.1.1.271). Catalysed by precorrin-4/cobalt-precorrin-4 C11-methyltransferase: LD85_0109.
7. Cobalt-precorrin 5A <=> Cobalt-precorrin 5B. Cobalt-precorrin 5A + H2O <=> Cobalt-precorrin 5B + Acetaldehyde (R07772, EC 3.7.1.12). Catalysed by cobalt-precorrin 5A hydrolase: LD85_2260.
8. Cobalt-precorrin 5B <=> Cobalt-precorrin 6. Cobalt-precorrin 5B + S-Adenosyl-L-methionine <=> Cobalt-precorrin 6 + S-Adenosyl-L-homocysteine (R07773, EC 2.1.1.195). Catalysed by cobalt-precorrin-5B (C1)-methyltransferase: LD85_0112.
9. Cobalt-precorrin 6 <=> Cobalt-dihydro-precorrin 6. Reaction R05812.
10. Cobalt-dihydro-precorrin 6 <=> Cobalt-precorrin 7. Cobalt-dihydro-precorrin 6 + S-Adenosyl-L-methionine <=> Cobalt-precorrin 7 + S-Adenosyl-L-homocysteine + CO2 (R07774, EC 2.1.1.196). Catalysed by cobalt-precorrin-6B (C15)-methyltransferase: LD85_0111.
11. Cobalt-precorrin 7 <=> Cobalt-precorrin 8. Cobalt-precorrin 7 + S-Adenosyl-L-methionine <=> Cobalt-precorrin 8 + S-Adenosyl-L-homocysteine (R07775, EC 2.1.1.289). Catalysed by cobalt-precorrin-7 (C5)-methyltransferase: LD85_0107.
12. Cobalt-precorrin 8 <=> Cobyrinate (R05814, EC 5.4.99.60). Catalysed by precorrin-8X/cobalt-precorrin-8 methylmutase: LD85_0114.
13. Cobyrinate <=> Cob(II)yrinate a,c diamide. Cobyrinate + 2 L-Glutamine + 2 ATP + 2 H2O <=> Cob(II)yrinate a,c diamide + 2 L-Glutamate + 2 ADP + 2 Orthophosphate (R05815, EC 6.3.5.11). Catalysed by cobyrinic acid a,c-diamide synthase: LD85_1956.

Reaction sequence 27 (genes listed for only part of it)
1. 5-Phospho-alpha-D-ribose 1-diphosphate + L-Glutamine <=> 5-Phosphoribosylamine. Reaction R01072.
2. 5-Phosphoribosylamine <=> 5'-Phosphoribosylglycinamide. ATP + 5-Phosphoribosylamine + Glycine <=> ADP + Orthophosphate + 5'-Phosphoribosylglycinamide (R04144, EC 6.3.4.13). Catalysed by phosphoribosylamine---glycine ligase: LD85_1707.
3. 5'-Phosphoribosylglycinamide <=> 5'-Phosphoribosyl-N-formylglycinamide. Formate + ATP + 5'-Phosphoribosylglycinamide <=> ADP + Orthophosphate + 5'-Phosphoribosyl-N-formylglycinamide (R06974, EC 6.3.1.21). Catalysed by phosphoribosylglycinamide formyltransferase 2: LD85_2356.
4. 5'-Phosphoribosyl-N-formylglycinamide <=> 2-(Formamido)-N1-(5'-phosphoribosyl)acetamidine. ATP + 5'-Phosphoribosyl-N-formylglycinamide + L-Glutamine + H2O <=> ADP + Orthophosphate + 2-(Formamido)-N1-(5'-phosphoribosyl)acetamidine + L-Glutamate (R04463, EC 6.3.5.3). Catalysed by phosphoribosylformylglycinamidine synthase subunit PurS: LD85_1712; phosphoribosylformylglycinamidine synthase subunit PurQ / glutaminase: LD85_1711; phosphoribosylformylglycinamidine synthase subunit PurL: LD85_1710.
5. 2-(Formamido)-N1-(5'-phosphoribosyl)acetamidine <=> Aminoimidazole ribotide. ATP + 2-(Formamido)-N1-(5'-phosphoribosyl)acetamidine <=> ADP + Orthophosphate + Aminoimidazole ribotide (R04208, EC 6.3.3.1). Catalysed by phosphoribosylformylglycinamidine cyclo-ligase: LD85_1706.
6. Aminoimidazole ribotide <=> 5-Carboxyamino-1-(5-phospho-D-ribosyl)imidazole. ATP + Aminoimidazole ribotide + HCO3- <=> ADP + Orthophosphate + 5-Carboxyamino-1-(5-phospho-D-ribosyl)imidazole (R07404, EC 6.3.4.18). Catalysed by 5-(carboxyamino)imidazole ribonucleotide synthase: LD85_1270.
7. 5-Carboxyamino-1-(5-phospho-D-ribosyl)imidazole <=> 1-(5-Phospho-D-ribosyl)-5-amino-4-imidazolecarboxylate (R07405, EC 5.4.99.18). Catalysed by 5-(carboxyamino)imidazole ribonucleotide mutase: LD85_1271.
8. 1-(5-Phospho-D-ribosyl)-5-amino-4-imidazolecarboxylate <=> 1-(5'-Phosphoribosyl)-5-amino-4-(N-succinocarboxamide)-imidazole. ATP + 1-(5-Phospho-D-ribosyl)-5-amino-4-imidazolecarboxylate + L-Aspartate <=> ADP + Orthophosphate + 1-(5'-Phosphoribosyl)-5-amino-4-(N-succinocarboxamide)-imidazole (R04591, EC 6.3.2.6). Catalysed by phosphoribosylaminoimidazole-succinocarboxamide synthase: LD85_1713.
9. 1-(5'-Phosphoribosyl)-5-amino-4-(N-succinocarboxamide)-imidazole <=> 1-(5'-Phosphoribosyl)-5-amino-4-imidazolecarboxamide. 1-(5'-Phosphoribosyl)-5-amino-4-(N-succinocarboxamide)-imidazole <=> Fumarate + 1-(5'-Phosphoribosyl)-5-amino-4-imidazolecarboxamide (R04559, EC 4.3.2.2). Catalysed by adenylosuccinate lyase: LD85_2120.
10. 1-(5'-Phosphoribosyl)-5-amino-4-imidazolecarboxamide <=> 1-(5'-Phosphoribosyl)-5-formamido-4-imidazolecarboxamide. Reaction R04560 or R06975.
11. 1-(5'-Phosphoribosyl)-5-formamido-4-imidazolecarboxamide <=> IMP. Reaction R01127.

Reaction sequence 28 (genes listed for only part of it)
1. 5-Phospho-alpha-D-ribose 1-diphosphate <=> 1-(5-Phospho-D-ribosyl)-ATP. 1-(5-Phospho-D-ribosyl)-ATP + Diphosphate <=> ATP + 5-Phospho-alpha-D-ribose 1-diphosphate (R01071, EC 2.4.2.17). Catalysed by ATP phosphoribosyltransferase: LD85_1746.
2. 1-(5-Phospho-D-ribosyl)-ATP <=> Phosphoribosyl-AMP. 1-(5-Phospho-D-ribosyl)-ATP + H2O <=> Phosphoribosyl-AMP + Diphosphate (R04035, EC 3.6.1.31). Catalysed by phosphoribosyl-ATP pyrophosphohydrolase: LD85_1741.
3. Phosphoribosyl-AMP <=> 5-(5-Phospho-D-ribosylaminoformimino)-1-(5-phosphoribosyl)-imidazole-4-carboxamide. Phosphoribosyl-AMP + H2O <=> 5-(5-Phospho-D-ribosylaminoformimino)-1-(5-phosphoribosyl)-imidazole-4-carboxamide (R04037, EC 3.5.4.19). Catalysed by phosphoribosyl-AMP cyclohydrolase: LD85_1739.
4. 5-(5-Phospho-D-ribosylaminoformimino)-1-(5-phosphoribosyl)-imidazole-4-carboxamide <=> N-(5'-Phospho-D-1'-ribulosylformimino)-5-amino-1-(5''-phospho-D-ribosyl)-4-imidazolecarboxamide (R04640, EC 5.3.1.16). Catalysed by phosphoribosylformimino-5-aminoimidazole carboxamide ribotide isomerase: LD85_1745.
5. N-(5'-Phospho-D-1'-ribulosylformimino)-5-amino-1-(5''-phospho-D-ribosyl)-4-imidazolecarboxamide <=> D-erythro-1-(Imidazol-4-yl)glycerol 3-phosphate. N-(5'-Phospho-D-1'-ribulosylformimino)-5-amino-1-(5''-phospho-D-ribosyl)-4-imidazolecarboxamide + L-Glutamine <=> D-erythro-1-(Imidazol-4-yl)glycerol 3-phosphate + 1-(5'-Phosphoribosyl)-5-amino-4-imidazolecarboxamide + L-Glutamate (R04558, EC 4.3.2.10). Catalysed by imidazole glycerol-phosphate synthase subunit HisF: LD85_1743; imidazole glycerol-phosphate synthase subunit HisH: LD85_1740.
6. D-erythro-1-(Imidazol-4-yl)glycerol 3-phosphate <=> 3-(Imidazol-4-yl)-2-oxopropyl phosphate. Reaction R03457.
7. 3-(Imidazol-4-yl)-2-oxopropyl phosphate <=> L-Histidinol phosphate. Reaction R03243.
8. L-Histidinol phosphate <=> L-Histidinol. Reaction R03013.
9. L-Histidinol <=> L-Histidinal. L-Histidinol + NAD+ <=> L-Histidinal + NADH + H+ (R03012, EC 1.1.1.23). Catalysed by histidinol dehydrogenase: LD85_1742.
10. L-Histidinal <=> L-Histidine. L-Histidinal + H2O + NAD+ <=> L-Histidine + NADH + H+ (R01163, EC 1.1.1.23). Catalysed by histidinol dehydrogenase: LD85_1742.

Reaction sequence 29 (genes listed for only part of it)
1. L-Aspartate <=> 4-Phospho-L-aspartate. ATP + L-Aspartate <=> ADP + 4-Phospho-L-aspartate (R00480, EC 2.7.2.4). Catalysed by aspartate kinase: LD85_1453.
2. 4-Phospho-L-aspartate <=> L-Aspartate 4-semialdehyde. L-Aspartate 4-semialdehyde + Orthophosphate + NADP+ <=> 4-Phospho-L-aspartate + NADPH + H+ (R02291, EC 1.2.1.11). Catalysed by aspartate-semialdehyde dehydrogenase: LD85_1454.
3. L-Aspartate 4-semialdehyde <=> L-Homoserine. L-Homoserine + NAD+ <=> L-Aspartate 4-semialdehyde + NADH + H+ (R01773, EC 1.1.1.3). Catalysed by homoserine dehydrogenase: LD85_1686. Alternatively: L-Homoserine + NADP+ <=> L-Aspartate 4-semialdehyde + NADPH + H+ (R01775, EC 1.1.1.3). Catalysed by homoserine dehydrogenase: LD85_1686.
4. L-Homoserine <=> O-Succinyl-L-homoserine. Reaction R01777.
5. O-Succinyl-L-homoserine <=> L-Cystathionine. O-Succinyl-L-homoserine + L-Cysteine <=> L-Cystathionine + Succinate (R03260, EC 2.5.1.48). Catalysed by cystathionine gamma-synthase: LD85_0169.
6. From the product of step 3: L-Homoserine <=> O-Phospho-L-homoserine. ATP + L-Homoserine <=> ADP + O-Phospho-L-homoserine (R01771, EC 2.7.1.39). Catalysed by homoserine kinase: LD85_0168.
7. O-Phospho-L-homoserine <=> L-Cystathionine. Reaction R13363.
8. L-Cystathionine <=> L-Homocysteine. Reaction R01286.
9. L-Homocysteine <=> L-Methionine. 5-Methyltetrahydropteroyltri-L-glutamate + L-Homocysteine <=> Tetrahydropteroyltri-L-glutamate + L-Methionine (R04405, EC 2.1.1.14). Catalysed by 5-methyltetrahydropteroyltriglutamate--homocysteine methyltransferase: LD85_1953, LD85_1954.

Reaction sequence 30 (genes listed for only part of it)
1. Acetyl-CoA <=> Acetoacetyl-CoA. Reaction R00238 (LD85_0177, LD85_0731, LD85_0732, LD85_1029, LD85_1794, LD85_2749, LD85_2935, LD85_3005, LD85_0293), as in step 16 of reaction sequence 1.
2. Acetoacetyl-CoA + Acetyl-CoA <=> (S)-3-Hydroxy-3-methylglutaryl-CoA. Reaction R01978 (LD85_1795), as in step 2 of reaction sequence 6.
3. (S)-3-Hydroxy-3-methylglutaryl-CoA <=> (R)-Mevalonate. Reaction R02082 (LD85_1792), as in step 3 of reaction sequence 6.
4. (R)-Mevalonate <=> (R)-5-Phosphomevalonate. Reaction R02245 (LD85_1979), as in step 4 of reaction sequence 6.
5. (R)-5-Phosphomevalonate <=> trans-Anhydromevalonate 5-phosphate. Reaction R12894.
6. trans-Anhydromevalonate 5-phosphate <=> Isopentenyl phosphate. trans-Anhydromevalonate 5-phosphate <=> Isopentenyl phosphate + CO2 (R12895, EC 4.1.1.126). Catalysed by flavin prenyltransferase: LD85_1926.
7. From the product of step 3: (R)-Mevalonate <=> (R)-Mevalonate 3-phosphate. Reaction R10779.
8. (R)-Mevalonate 3-phosphate <=> (R)-Mevalonate 3,5-bisphosphate. Reaction R10780.
9. (R)-Mevalonate 3,5-bisphosphate <=> Isopentenyl phosphate. Reaction R10781.
10. Isopentenyl phosphate <=> Isopentenyl diphosphate. ATP + Isopentenyl phosphate <=> ADP + Isopentenyl diphosphate (R10093, EC 2.7.4.26). Catalysed by isopentenyl phosphate kinase: LD85_2323.
11. Isopentenyl diphosphate <=> Dimethylallyl diphosphate. Reaction R01123 (LD85_2324), as in step 7 of reaction sequence 6.

Reaction sequence 31 (genes listed for only part of it)
1. Phosphoenolpyruvate + D-Erythrose 4-phosphate <=> 2-Dehydro-3-deoxy-D-arabino-heptonate 7-phosphate. Phosphoenolpyruvate + D-Erythrose 4-phosphate + H2O <=> 2-Dehydro-3-deoxy-D-arabino-heptonate 7-phosphate + Orthophosphate (R01826, EC 2.5.1.54). Catalysed by 3-deoxy-7-phosphoheptulonate synthase: LD85_2057.
2. 2-Dehydro-3-deoxy-D-arabino-heptonate 7-phosphate <=> 3-Dehydroquinate. 2-Dehydro-3-deoxy-D-arabino-heptonate 7-phosphate <=> 3-Dehydroquinate + Orthophosphate (R03083, EC 4.2.3.4). Catalysed by 3-dehydroquinate synthase: LD85_2056.
3. 3-Dehydroquinate <=> 3-Dehydroshikimate. 3-Dehydroquinate <=> 3-Dehydroshikimate + H2O (R03084, EC 4.2.1.10). Catalysed by 3-dehydroquinate dehydratase I: LD85_2051.
4. 3-Dehydroshikimate <=> Shikimate. Reaction R02413.
5. Shikimate <=> Shikimate 3-phosphate. ATP + Shikimate <=> ADP + Shikimate 3-phosphate (R02412, EC 2.7.1.71). Catalysed by shikimate kinase: LD85_2053.
6. Shikimate 3-phosphate <=> 5-O-(1-Carboxyvinyl)-3-phosphoshikimate. Phosphoenolpyruvate + Shikimate 3-phosphate <=> Orthophosphate + 5-O-(1-Carboxyvinyl)-3-phosphoshikimate (R03460, EC 2.5.1.19). Catalysed by 3-phosphoshikimate 1-carboxyvinyltransferase: LD85_2052.
7. 5-O-(1-Carboxyvinyl)-3-phosphoshikimate <=> Chorismate. 5-O-(1-Carboxyvinyl)-3-phosphoshikimate <=> Chorismate + Orthophosphate (R01714, EC 4.2.3.5). Catalysed by chorismate synthase: LD85_2054.

Reaction sequence 32 (genes listed for only part of it)
1. L-Glutamate <=> L-Glutamyl-tRNA(Glu). tRNA(Glu) + L-Glutamate + ATP <=> L-Glutamyl-tRNA(Glu) + Diphosphate + AMP (R05578, EC 6.1.1.17). Catalysed by glutamyl-tRNA synthetase: LD85_2296.
2. L-Glutamyl-tRNA(Glu) <=> (S)-4-Amino-5-oxopentanoate. L-Glutamyl-tRNA(Glu) + NADPH + H+ <=> (S)-4-Amino-5-oxopentanoate + tRNA(Glu) + NADP+ (R04109, EC 1.2.1.70). Catalysed by glutamyl-tRNA reductase: LD85_2215.
3. (S)-4-Amino-5-oxopentanoate <=> 5-Aminolevulinate. 5-Aminolevulinate <=> (S)-4-Amino-5-oxopentanoate (R02272, EC 5.4.3.8). Catalysed by glutamate-1-semialdehyde 2,1-aminomutase: LD85_2213.
4. 5-Aminolevulinate <=> Porphobilinogen. 2 5-Aminolevulinate <=> Porphobilinogen + 2 H2O (R00036, EC 4.2.1.24). Catalysed by porphobilinogen synthase: LD85_2214.
5. Porphobilinogen <=> Hydroxymethylbilane. 4 Porphobilinogen + H2O <=> Hydroxymethylbilane + 4 Ammonia (R00084, EC 2.5.1.61). Catalysed by hydroxymethylbilane synthase: LD85_2212.
6. Hydroxymethylbilane <=> Uroporphyrinogen III. Hydroxymethylbilane <=> Uroporphyrinogen III + H2O (R03165, EC 4.2.1.75). Catalysed by uroporphyrinogen-III synthase: LD85_2211.
7. Uroporphyrinogen III <=> Coproporphyrinogen III. Reaction R03197.
8. Coproporphyrinogen III <=> Protoporphyrinogen IX. Reaction R03220 or R06895.

The pathway described above: Metabolic pathways - Saccharolobus islandicus L.D.8.5
KEGG pathway sii01100
